One subsystem of 1196178.3 (emmamglass/PATHGENN), a genome-scale metabolic model of Listeria monocytogenes serotype 1/2a str. 98-2035: 4 reactions and 7 genes.
The model file names no subsystems; reactions are grouped by the subsystem or pathway that their identifiers have in BiGG, VMH, KEGG or MetaCyc, so a group may be only a fragment of its pathway.
Gene identifiers with a prefix, such as lmo:lmo0039, appear to be sequence matches in KEGG and can belong to other species.

1. ATP:carbamate phosphotransferase, EC 2.7.2.2
   Carbamate + ATP <-> Carbamoylphosphate + ADP  (cytosol)
   Genes: lmo:lmo0039 or lmo:lmo1835 or haxi:HAALTHF_04080n or lmo:lmo1836

2. reduced ferredoxin:dinitrogen oxidoreductase (ATP-hydrolysing), EC 1.18.6.1
   N2 + 16 H2O + 16 ATP + 8 Reducedferredoxin <-> H2 + 16 ADP + 16 Phosphate + 2 NH3 + 6 H+ + 8 Oxidizedferredoxin  (cytosol)
   Genes: cad:Curi_c03680

3. ethylnitronate:oxygen 2-oxidoreductase (nitrite-forming), EC 1.13.12.16
   Ethylnitronate + O2 + H+ + FMNH2 <-> H2O + FMN + Acetaldehyde + Nitrite  (cytosol)
   Genes: amic:Ami3637_09295

4. ammonium-hydroxide:NADP+ oxidoreductase, EC 1.7.1.4
   Nitrite + 3 NADH + 4 H+ -> NH4OH + H2O + 3 NAD  (cytosol)
   Genes: tma:TM0754

Subsystem: Nitrogen metabolism